SRR9220190.asm1 (Gibbons-Lab/2021_microbiome_course_data): Xylan Metabolism
Organism: an organism or community that the file does not name
4 reactions and 1 gene.
The model file names no subsystems; reactions are grouped by the subsystem or pathway that their identifiers have in BiGG, VMH, KEGG or MetaCyc, so a group may be only a fragment of its pathway.

- H2O + Xylan (4 backbone units, 1 glcur side chain) <-> D-Glucuronate + Xylotetraose in the cytosol. Alpha-glucuronidase, de-branching xylan, no gene assigned.
- 3 H2O + Xylotetraose <-> 4 D-Xylose in the cytosol. Exo-xylosidase, encoded by k141_91_7.
- 2 H2O + Xylotriose <-> 3 D-Xylose in the cytosol. Exo-xylosidase, encoded by k141_91_7.
- H2O + Xylobiose <-> 2 D-Xylose in the cytosol. Exo-xylosidase, encoded by k141_91_7.